AGORA2 Staphylococcus aureus M0328: Glutamate metabolism
Organism: Staphylococcus aureus M0328
7 reactions and 8 genes.

1. 1-pyrroline-5-carboxylate dehydrogenase (P5CD), EC 1.5.1.12
   1-Pyrroline-5-carboxylate + 2 H2O + NAD+ → L-glutamate + H+ + NADH  (cytosol)
   Genes: SYG_RS14485

2. Glutamine Synthetase (GLNS), EC 6.3.1.2
   ATP + L-glutamate + Ammonium → ADP + L-glutamine + H+ + phosphate  (cytosol)
   Genes: 1157021.3.796_18.peg

3. L-Glutamate:NADP+ oxidoreductase (transaminating) (GLUOX), EC 1.4.1.13
   2 L-glutamate + NADP+ ⇌ 2-Oxoglutarate + L-glutamine + H+ + NADPH  (cytosol)
   Genes: SYG_RS17430 and SYG_RS17425

4. D-alanine transaminase (ALATA_D), EC 2.6.1.21
   2-Oxoglutarate + D-alanine ⇌ D-Glutamate + Pyruvate  (cytosol)
   Genes: SYG_RS10520

5. glutamate racemase (GLUR), EC 5.1.1.3
   D-Glutamate ⇌ L-glutamate  (cytosol)
   Genes: 1157021.3.631.peg

6. glutamate synthase (NADH2) (GLUSx), EC 1.4.1.13
   2-Oxoglutarate + L-glutamine + H+ + NADH → 2 L-glutamate + NAD+  (cytosol)
   Genes: 1157021.3.2667_1.peg or 1157021.3.2668_2.peg

7. 1-pyrroline-5-carboxylate dehydrogenase (PUTA3), EC 1.5.1.12
   L-Glutamate 5-semialdehyde + H2O + NAD+ → L-glutamate + 2 H+ + NADH  (cytosol)
   Genes: SYG_RS14485